# Cardiolipin Biosynthesis CL(15:0/15:1(9Z)/16:1(9Z)/18:1(9Z)) (SMP0010816, PW011674)

Organism: Saccharomyces cerevisiae
Category: Metabolic

## Description
The biosynthesis of cardiolipin (CL) begins in the endoplasmic reticulum. Glycerone phosphate interacts with an NADPH resulting in the release of NADP and glycerol 3-phosphate. Glycerol 3-phosphate reacts with glycerol-3-phosphate O-acyltransferase resulting in the release of 1-acyl-sn-glycerol 3-phosphate (lysophosphatidic acid or LysoPA). The resulting compound reacts with an acyl-CoA via lysophosphatidate acyltransferase, resulting in the release of a phosphatidic acid (PA or 1,2-diacyl-sn-glycerol 3-phosphate). Phosphatidic acid is transported to the mitochondrial outer membrane. Once in, it gets transported into the mitochondrial inner membrane. The phosphatidic acid reacts with cytidine triphosphate through a phosphatidate cytidyltransferase resulting in the release of a CDP-diacylglycerol (CDP-DG). The resulting compound reacts with a glycerol 3-phosphate through a CDP-diacylglycerol-glycerol-3-phosphate 3-phosphatidyltransferase resulting in the release of cytidine monophosphate and phosphatidylglycerophosphate (PGP). PGP reacts with phosphatidylglycerophosphatase GEP4 resulting in the release of phosphatidylglycerol (PG). PG reacts with a CDP-DG through a cardiolipin synthase resulting in the release of CL and cytidine monophosphate. Cardiolipin remodelling begins with the removal of an acyl chain to form 1-monolysocardiolipin (1-MLCL) via the lipase Cld1p. This is followed by the enzyme Taz1p transferring an acyl chain from a phospholipid (e.g. phosphatidylcholine) to reform cardiolipin.

## Reactions
1. Hydrogen Ion + Glycerone phosphate + NADPH => NADP + Glycerol 3-phosphate
2. (2E)-Hexadecenoyl-CoA + Glycerol 3-phosphate => Coenzyme A + 1-palmitoylglycerol 3-phosphate; enzyme: Glycerol-3-phosphate O-acyltransferase (GPT2, SCT1)
3. Palmityl-CoA + 1-palmitoylglycerol 3-phosphate => Coenzyme A + PA(15:0/15:1(9Z)); enzyme: oleoyl-CoA: lysophosphatidate acyltransferase (LOA1, ALE1, TGL4, SLC1, TGL5)
4. Transport: PA(15:0/15:1(9Z)) [Mitochondrial Outer Membrane] => PA(15:0/15:1(9Z)) [Inner Membrane]; transporter: Ups1/Mdm35p heterodimer (UPS1, MDM35)
5. Transport: PA(15:0/15:1(9Z)) [Endoplasmic Reticulum] => PA(15:0/15:1(9Z)) [Mitochondrial Outer Membrane]; transporter: ERMES COMPLEX (MMM1, MDM12, MDM10, MDM34)
6. PA(15:0/15:1(9Z)) + Cytidine triphosphate + Hydrogen Ion => CDP-DG(15:0/15:1(9Z)) + Pyrophosphate; enzyme: Phosphatidate cytidylyltransferase (CDS1, TAM41); EC 2.7.7.41
7. CDP-DG(15:0/15:1(9Z)) + Glycerol 3-phosphate => PGP(15:0/15:1(9Z)) + Cytidine monophosphate + Hydrogen Ion; enzyme: CDP-diacylglycerol--glycerol-3-phosphate 3-phosphatidyltransferase (PGS1); EC 2.7.8.5
8. PGP(15:0/15:1(9Z)) + Water => PG(15:0/15:1(9Z)) + Phosphate; enzyme: Phosphatidylglycerophosphatase GEP4, mitochondrial (GEP4); EC 3.1.3.27
9. PG(15:0/15:1(9Z)) + CDP-DG(16:1(9Z)/18:1(9Z)) => Cytidine monophosphate + CL(15:0/15:1(9Z)/16:1(9Z)/18:1(9Z)) + Hydrogen Ion; enzyme: Cardiolipin synthase (CMP-forming) (CRD1); EC 2.7.8.41
10. CL(15:0/15:1(9Z)/16:1(9Z)/18:1(9Z)) => CL(15:0/15:1(9Z)/16:1(9Z)/18:1(9Z)) (the change is not specified)
11. CL(15:0/15:1(9Z)/16:1(9Z)/18:1(9Z)) => 1-MLCL(0:0/15:0/15:1(9Z)/16:1(9Z)); enzyme: lipase Cldp1 (CENPK1137D_3078)
12. 1-MLCL(0:0/15:0/15:1(9Z)/16:1(9Z)) => 2-MLCL(15:0/15:1(9Z)/16:1(9Z)/0:0)
13. 2-MLCL(15:0/15:1(9Z)/16:1(9Z)/0:0) => 2-MLCL(15:0/15:1(9Z)/16:1(9Z)/0:0) (the change is not specified)
14. 2-MLCL(15:0/15:1(9Z)/16:1(9Z)/0:0) => CL(15:0/15:1(9Z)/16:1(9Z)/18:1(9Z)); enzyme: transacylase Taz1p (CENPK1137D_1833)

## Proteins
Glycerol-3-phosphate O-acyltransferase 2 (GPT2, P36148); Glycerol-3-phosphate O-acyltransferase 1 (SCT1, P32784); acyl-CoA:lyso-phospholipid acyltransferase (ALE1, Q08548); Probable 1-acyl-sn-glycerol-3-phosphate acyltransferase (SLC1, P33333); Lipase 4 (TGL4, P36165); Lysophosphatidic acid:oleoyl-CoA acyltransferase 1 (LOA1, Q06508); Lipase 5 (TGL5, Q12043); CDP-diacylglycerol--glycerol-3-phosphate 3-phosphatidyltransferase (PGS1, P25578); Phosphatidate cytidylyltransferase, mitochondrial (TAM41, P53230); Phosphatidylglycerophosphatase GEP4, mitochondrial (GEP4, P38812); Protein UPS1, mitochondrial (UPS1, Q05776); Mitochondrial distribution and morphology protein 34 (MDM34, P53083); Phosphatidate cytidylyltransferase (CDS1, P38221); Mitochondrial distribution and morphology protein 35 (MDM35, O60200); Maintenance of mitochondrial morphology protein 1 (MMM1, P41800); Mitochondrial distribution and morphology protein 10 (MDM10, P18409); Mitochondrial distribution and morphology protein 12 (MDM12, Q92328); Cardiolipin synthase (CMP-forming) (CRD1, Q07560); lipase Cldp1 (CENPK1137D_3078, N1P9W4); transacylase Taz1p (CENPK1137D_1833, N1NWI7)

## Metabolites
(2E)-Hexadecenoyl-CoA; 1-MLCL(0:0/15:0/15:1(9Z)/16:1(9Z)); 1-palmitoylglycerol 3-phosphate; 2-MLCL(15:0/15:1(9Z)/16:1(9Z)/0:0); CDP-DG(15:0/15:1(9Z)); CDP-DG(16:1(9Z)/18:1(9Z)); CL(15:0/15:1(9Z)/16:1(9Z)/18:1(9Z)); Coenzyme A; Cytidine monophosphate; Cytidine triphosphate; Glycerol 3-phosphate; Glycerone phosphate; Hydrogen Ion; NADP; NADPH; PA(15:0/15:1(9Z)); PG(15:0/15:1(9Z)); PGP(15:0/15:1(9Z)); Palmityl-CoA; Phosphate; Pyrophosphate; Water